1383068.3 (emmamglass/Bacterial_Pathogens_GENRE_Database): Streptomycin biosynthesis
Organism: Campylobacter jejuni subsp. jejuni 00-2544
4 reactions and 4 genes.
The model file names no subsystems; reactions are grouped by the subsystem or pathway that their identifiers have in BiGG, VMH, KEGG or MetaCyc, so a group may be only a fragment of its pathway.
The model names genes by KEGG entries, such as cspf:CSF_1180. These are probably homologs, not this organism's own genes.

1. Myo-Inositol-1(Or 4)-Monophosphatase (rxn28001_c), EC 3.1.3.25
   Inositol 3-phosphate + H2O → Phosphate + L-Inositol  (cytosol)
   Genes: cje:Cj0128c

2. myo-Inositol:NAD+ 2-oxidoreductase (rxn00879_c), EC 1.1.1.18
   L-Inositol + NAD ⇌ 2-Inosose + NADH + H+  (cytosol)
   Genes: cspf:CSF_1180

3. Dtdp-Glucose 4,6-Dehydratase (rxn33182_c), EC 4.2.1.46
   dTDPglucose → H2O + dTDP-4-oxo-6-deoxy-D-glucose  (cytosol)
   Genes: tcx:Tcr_1462

4. dTDP-4-dehydro-6-deoxy-D-glucose 3,5-epimerase (rxn02000_c), EC 5.1.3.13
   dTDP-4-oxo-6-deoxy-D-glucose ⇌ dTDP-4-oxo-L-rhamnose  (cytosol)
   Genes: cje:Cj1430c

Genes: cspf:CSF_1180, cje:Cj0128c, cje:Cj1430c, tcx:Tcr_1462